Reactions with no subsystem in Anaerofustis stercorihominis DSM 17244 (part 2 of 2)
Subsystem of . (ModelSEED/MicrobiomeNotebooks), a genome-scale metabolic model of Anaerofustis stercorihominis DSM 17244. It holds 227 reactions and 167 genes.

108. stearoyl-lipoteichoic acid synthesis (n=24), linked, unsubstituted, EC 2.7.8.12
   24 CDPglycerol + Diglucosyl-1,2 distearoylglycerol <=> 24 CMP + 24 H+ + Stearoyllipoteichoic acid (n=24), linked, unsubstituted  (cytosol)
   Genes: HBFGKM_00550 or HBFGKM_06815

109. guanylate kinase (GMP:dATP)
   H+ + dATP + GMP <=> GDP + dADP  (cytosol)
   Genes: HBFGKM_03875

110. 3-hydroxyacyl-[acyl-carrier-protein] dehydratase (n-C12:1), EC 4.2.1.61
   (R)-3-hydroxy-cis-dodec-5-enoyl-[acyl-carrier protein] <=> H2O + trans-3-cis-5-dodecenoyl-[acyl-carrier protein]  (cytosol)
   Genes: HBFGKM_05245

111. murein D,D-carboxypeptidase (murein5p4p) (periplasm), EC 3.4.16.4
   H2O + two linked disacharide pentapeptide and tetrapeptide murein units (uncrosslinked, middle of chain) <=> D-Alanine + two linked disacharide tetrapeptide murein units (uncrosslinked, middle of chain)  (cytosol)
   Genes: HBFGKM_02340 or HBFGKM_07345 or HBFGKM_08690 or HBFGKM_10090

112. UDP-N-acetylmuramoyl-L-alanyl-D-gamma-glutamyl-meso-2,6-diaminopimelate-D-alanine L,D-carboxypeptidase
   H2O + UDP-N-acetylmuramoyl-L-alanyl-D-gamma-glutamyl-meso-2,6-diaminopimelate-D-alanine <=> D-Alanine + UDP-N-acetylmuramoyl-L-alanyl-D-gamma-glutamyl-meso-2-6-diaminopimelate  (cytosol)
   Genes: HBFGKM_04840

113. murein D,D-carboxypeptidase (murein5px4p) (periplasm), EC 3.4.16.4
   H2O + two disacharide linked murein units, pentapeptide crosslinked tetrapeptide (A2pm->D-ala) (middle of chain) <=> D-Alanine + two disacharide linked murein units, tetrapeptide corsslinked tetrapeptide (A2pm->D-ala) (middle of chain)  (cytosol)
   Genes: HBFGKM_02340 or HBFGKM_07345 or HBFGKM_08690 or HBFGKM_10090

114. murein D,D-endopeptidase (murein4px4p) (periplasm)
   H2O + two disacharide linked murein units, tetrapeptide corsslinked tetrapeptide (A2pm->D-ala) (middle of chain) <=> two linked disacharide tetrapeptide murein units (uncrosslinked, middle of chain)  (cytosol)
   Genes: HBFGKM_02340 or HBFGKM_07345 or HBFGKM_08690 or HBFGKM_10090

115. 7-methyl-3-oxo-octanoyl-ACP:NADP+ oxidoreductase, EC 1.1.1.0
   NADPH + H+ + 7-methyl-3-oxo-octanoyl-ACP <=> NADP + 7-methyl-3-hydroxy-octanoyl-ACP  (cytosol)
   Genes: HBFGKM_05235 or HBFGKM_09780

116. 7-methyl-3-hydroxy-octanoyl-ACP hydro-lyase, EC 4.2.1.0
   7-methyl-3-hydroxy-octanoyl-ACP <=> H2O + 7-methyl-trans-oct-2-enoyl-ACP  (cytosol)
   Genes: HBFGKM_05245

117. aldehyde dehydrogenase (aminoacetaldehyde, NAD)
   H2O + NAD + Aminoacetaldehyde => NADH + Glycine + 2 H+  (cytosol)
   Genes: HBFGKM_06325

118. Acetyl-CoA:maltose O-acetyltransferase, EC 2.3.1.79
   Acetyl-CoA + Maltose => CoA + Acetyl-maltose  (cytosol)
   Genes: HBFGKM_05475

119. aminopeptidase, EC 3.4.13.18
   H2O + Ala-Leu => L-Alanine + L-Leucine  (cytosol)
   Genes: HBFGKM_05035

120. isotetradecanoyl-lipoteichoic acid synthesis (n=24), linked, unsubstituted, EC 2.7.8.12
   24 CDPglycerol + Diglucosyl-1,2 diisotetradecanoylglycerol <=> 24 CMP + 24 H+ + Isotetradecanoyllipoteichoic acid (n=24), linked, unsubstituted  (cytosol)
   Genes: HBFGKM_00550 or HBFGKM_06815

121. CTP:pyruvate 2-O-phosphotransferase, EC 2.7.1.40
   Pyruvate + CTP => Phosphoenolpyruvate + H+ + CDP  (cytosol)
   Genes: HBFGKM_04645

122. ribonucleoside-diphosphate reductase (CDP) (glutaredoxin)
   glutaredoxin (reduced) + CDP => glutaredoxin (oxidized) + H2O + dCDP  (cytosol)

123. phosphoadenylyl-sulfate reductase (glutaredoxin), EC 1.8.4.8
   Adenosine 3-5-bisphosphate + H+ + Sulfite + glutaredoxin (oxidized) => 3-phosphoadenylylsulfate + glutaredoxin (reduced)  (cytosol)

124. Teichoic acid (glucose substituted) export, EC 3.6.3.40
   Prenol-45n teichoic acid-glucose substituted + Peptidoglycan polymer (n-1 subunits) <=> H+ + Undecaprenylphosphate + glycerol teichoic acid (n=45), linked, glucose substituted  (cytosol)
   Genes: HBFGKM_06825 and HBFGKM_06820

125. Teichoic acid (unsubstituted) export, EC 3.6.3.40
   Prenol-45n teichoic acid + Peptidoglycan polymer (n-1 subunits) <=> H+ + Undecaprenylphosphate + glycerol teichoic acid (n=45), linked, unsubstituted  (cytosol)
   Genes: HBFGKM_06825 and HBFGKM_06820

126. Teichoic acid (D-alanine substituted) export, EC 3.6.3.40
   Prenol-45n teichoic acid-alanine substituted + Peptidoglycan polymer (n-1 subunits) <=> H+ + Undecaprenylphosphate + glycerol teichoic acid (n=45), linked, D-ala substituted  (cytosol)
   Genes: HBFGKM_06825 and HBFGKM_06820

127. 14-methyl-3-oxo-pentadecanoyl-ACP:NADP+ oxidoreductase, EC 1.1.1.0
   NADPH + H+ + 14-methyl-3-oxo-pentadecanoyl-ACP <=> NADP + 14-methyl-3-hydroxy-pentadecanoyl-ACP  (cytosol)
   Genes: HBFGKM_05235 or HBFGKM_09780

128. 6-methyl-3-oxo-octanoyl-ACP:NADP+ oxidoreductase, EC 1.1.1.0
   NADPH + H+ + 6-methyl-3-oxo-octanoyl-ACP <=> NADP + 6-methyl-3-hydroxy-octanoyl-ACP  (cytosol)
   Genes: HBFGKM_05235 or HBFGKM_09780

129. N-Acetyl-D-glucosamine(anhydrous)N-Acetylmuramyl-tripeptide amidase
   H2O + N-Acetyl-D-glucosamine(anhydrous)N-Acetylmuramyl-tripeptide <=> L-alanine-D-glutamate-meso-2,6-diaminoheptanedioate + N-Acetyl-D-glucosamine(anhydrous)N-Acetylmuramic acid  (cytosol)
   Genes: HBFGKM_04125 or HBFGKM_04820 or HBFGKM_08195 or HBFGKM_09610 or HBFGKM_10050

130. anhydrous-N-Acetylmuramyl-tripeptide amidase
   H2O + 1,6-anhydrous-N-Acetylmuramyl-tripeptide <=> L-alanine-D-glutamate-meso-2,6-diaminoheptanedioate + 1,6-anhydrous-N-Acetylmuramate  (cytosol)
   Genes: HBFGKM_04125 or HBFGKM_04820 or HBFGKM_08195 or HBFGKM_09610 or HBFGKM_10050

131. anhydrous-N-Acetylmuramyl-tetrapeptide amidase
   H2O + 1,6-anhydrous-N-Acetylmuramyl-tetrapeptide <=> L-alanine-D-glutamate-meso-2,6-diaminoheptanedioate-D-alanine + 1,6-anhydrous-N-Acetylmuramate  (cytosol)
   Genes: HBFGKM_04125 or HBFGKM_04820 or HBFGKM_08195 or HBFGKM_09610 or HBFGKM_10050

132. N-Acetyl-D-glucosamine(anhydrous)N-Acetylmuramyl-tetrapeptide amidase
   H2O + N-Acetyl-D-glucosamine(anhydrous)N-Acetylmuramyl-tetrapeptide <=> L-alanine-D-glutamate-meso-2,6-diaminoheptanedioate-D-alanine + N-Acetyl-D-glucosamine(anhydrous)N-Acetylmuramic acid  (cytosol)
   Genes: HBFGKM_04125 or HBFGKM_04820 or HBFGKM_08195 or HBFGKM_09610 or HBFGKM_10050

133. 12-methyl-3-oxo-tetra-decanoyl-ACP:NADP+ oxidoreductase, EC 1.1.1.0
   NADPH + H+ + 12-methyl-3-oxo-tetra-decanoyl-ACP <=> NADP + 12-methyl-3-hydroxy-tetra-decanoyl-ACP  (cytosol)
   Genes: HBFGKM_05235 or HBFGKM_09780

134. isohexadecanoyl-Diacylglycerol kinase, EC 2.7.1.107
   ATP + 1,2-Diisohexadecanoyl-sn-glycerol => ADP + 1,2-diisohexadecanoyl-sn-glycerol 3-phosphate  (cytosol)
   Genes: HBFGKM_08160

135. isohexadecanoyl-phosphatidate cytidylyltransferase, EC 2.7.7.41
   CTP + 1,2-diisohexadecanoyl-sn-glycerol 3-phosphate => PPi + H+ + CDP-1,2-diisohexadecanoylglycerol  (cytosol)
   Genes: HBFGKM_07035

136. Lysophospholipase L2 (2-acylglycerophosphoglycerol, n-C14:1), EC 3.1.1.5
   H2O + 2-Acyl-sn-glycero-3-phosphoglycerol tetradec-7-enoyl => H+ + Glycerophosphoglycerol + tetradecenoate  (cytosol)
   Genes: HBFGKM_03965 or HBFGKM_11245 or HBFGKM_11250

137. diacylglycerol kinase (n-C18:0), EC 2.7.1.107
   ATP + 1,2-Diacyl-sn-glycerol dioctadecanoyl => ADP + 1,2-dioctadecanoyl-sn-glycerol 3-phosphate  (cytosol)
   Genes: HBFGKM_08160

138. CDP-diacylglycerol synthetase (n-C18:0), EC 2.7.7.41
   CTP + 1,2-dioctadecanoyl-sn-glycerol 3-phosphate => PPi + H+ + CDP-1,2-dioctadecanoylglycerol  (cytosol)
   Genes: HBFGKM_07035

139. 14-methyl-3-oxo-hexa-decanoyl-ACP:NADP+ oxidoreductase, EC 1.1.1.0
   NADPH + H+ + 14-methyl-3-oxo-hexa-decanoyl-ACP <=> NADP + 14-methyl-3-hydroxy-hexa-decanoyl-ACP  (cytosol)
   Genes: HBFGKM_05235 or HBFGKM_09780

140. 14-methyl-3-hydroxy-hexa-decanoyl-ACP hydro-lyase, EC 4.2.1.0
   14-methyl-3-hydroxy-hexa-decanoyl-ACP <=> H2O + 14-methyl-trans-hexa-dec-2-enoyl-ACP  (cytosol)
   Genes: HBFGKM_05245

141. Adenosine 3',5'-bisphosphate 3'-phosphohydrolase, EC 3.1.3.7
   H2O + Adenosine 3-5-bisphosphate => Phosphate + AMP  (cytosol)
   Genes: HBFGKM_00785

142. 3-Phospho-D-glyceroyl phosphate phosphohydrolase, EC 3.6.1.7
   H2O + 1,3-Bisphospho-D-glycerate => Phosphate + H+ + 3-Phosphoglycerate  (cytosol)
   Genes: HBFGKM_04050

143. 11-methyl-3-oxo-dodecanoyl-ACP:NADP+ oxidoreductase, EC 1.1.1.0
   NADPH + H+ + 11-methyl-3-oxo-dodecanoyl-ACP <=> NADP + 11-methyl-3-hydroxy-dodecanoyl-ACP  (cytosol)
   Genes: HBFGKM_05235 or HBFGKM_09780

144. 11-methyl-3-hydroxy-dodecanoyl-ACP hydro-lyase, EC 4.2.1.0
   11-methyl-3-hydroxy-dodecanoyl-ACP <=> H2O + 11-methyl-trans-dodec-2-enoyl-ACP  (cytosol)
   Genes: HBFGKM_05245

145. 15-methyl-3-oxo-hexa-decanoyl-ACP:NADP+ oxidoreductase, EC 1.1.1.0
   NADPH + H+ + 15-methyl-3-oxo-hexa-decanoyl-ACP <=> NADP + 15-methyl-3-hydroxy-hexa-decanoyl-ACP  (cytosol)
   Genes: HBFGKM_05235 or HBFGKM_09780

146. 15-methyl-3-hydroxy-hexa-decanoyl-ACP hydro-lyase, EC 4.2.1.0
   15-methyl-3-hydroxy-hexa-decanoyl-ACP <=> H2O + 15-methyl-trans-hexa-dec-2-enoyl-ACP  (cytosol)
   Genes: HBFGKM_05245

147. 1-octadec-7-enoyl-sn-glycerol 3-phosphate O-acyltransferase (n-C18:1), EC 2.3.1.51
   H+ + Octadecenoyl-ACP + 1-octadec-11-enoyl-sn-glycerol 3-phosphate => ACP + 1,2-dioctadec-11-enoyl-sn-glycerol 3-phosphate  (cytosol)
   Genes: HBFGKM_10350

148. isoheptadecanoyl-Diacylglycerol kinase, EC 2.7.1.107
   ATP + 1,2-Diisoheptadecanoyl-sn-glycerol <=> ADP + 1,2-diisoheptadecanoyl-sn-glycerol 3-phosphate  (cytosol)
   Genes: HBFGKM_08160

149. isoheptadecanoyl-phosphatidate cytidylyltransferase, EC 2.7.7.41
   CTP + 1,2-diisoheptadecanoyl-sn-glycerol 3-phosphate => PPi + H+ + CDP-1,2-diisoheptadecanoylglycerol  (cytosol)
   Genes: HBFGKM_07035

150. 3-hydroxyacyl-[acyl-carrier-protein] dehydratase (n-C18:0), EC 4.2.1.61
   R-3-Hydroxyoctadecanoyl-acyl-carrierprotein- <=> H2O + trans-octadec-2-enoyl-[acyl-carrier protein]  (cytosol)
   Genes: HBFGKM_05245

151. enoyl-[acyl-carrier-protein] reductase (NADH) (n-C18:0), EC 1.3.1.9
   NADH + H+ + trans-octadec-2-enoyl-[acyl-carrier protein] <=> NAD + Octadecanoyl-ACP  (cytosol)
   Genes: HBFGKM_05220

152. 2-Acetolactate methylmutase, EC 5.4.99.3
   ALCTT <=> 2-Oxo-3-hydroxyisovalerate  (cytosol)
   Genes: HBFGKM_00070

153. 3-Oxooctodecanoyl-ACP:malonyl-[acyl-carrier-protein] C-acyltransferase (decarboxylating), EC 2.3.1.0
   hexadecanoyl-acp + Malonyl-acyl-carrierprotein- => CO2 + ACP + 3-Oxooctodecanoyl-ACP  (cytosol)
   Genes: HBFGKM_05240

154. 3-Hydroxyoctodecanoyl-ACP:NADP+ oxidoreductase, EC 1.1.1.0
   NADPH + H+ + 3-Oxooctodecanoyl-ACP <=> NADP + 3-Hydroxyoctodecanoyl-ACP  (cytosol)
   Genes: HBFGKM_05235 or HBFGKM_09780 or HBFGKM_05235 or HBFGKM_06805

155. trans-Octodec-2-enoyl-ACP hydro-lyase, EC 4.2.1.0
   3-Hydroxyoctodecanoyl-ACP <=> H2O + trans-Octodec-2-enoyl-ACP  (cytosol)
   Genes: HBFGKM_05245

156. anteisopentadecanoyl-Diacylglycerol kinase, EC 2.7.1.107
   ATP + 1,2-Dianteisopentadecanoyl-sn-glycerol <=> ADP + 1,2-dianteisopentadecanoyl-sn-glycerol 3-phosphate  (cytosol)
   Genes: HBFGKM_08160

157. anteisopentadecanoyl-phosphatidate cytidylyltransferase, EC 2.7.7.41
   CTP + 1,2-dianteisopentadecanoyl-sn-glycerol 3-phosphate => PPi + H+ + CDP-1,2-dianteisopentadecanoylglycerol  (cytosol)
   Genes: HBFGKM_07035

158. anteisopentadecanoyl-lipoteichoic acid synthesis (n=24), linked, unsubstituted, EC 2.7.8.12
   24 CDPglycerol + Diglucosyl-1,2 dianteisopentadecanoylglycerol <=> 24 CMP + 24 H+ + Anteisopentadecanoyllipoteichoic acid (n=24), linked, unsubstituted  (cytosol)
   Genes: HBFGKM_00550 or HBFGKM_06815

159. 9-methyl-3-oxo-decanoyl-ACP:NADP+ oxidoreductase, EC 1.1.1.0
   NADPH + H+ + 9-methyl-3-oxo-decanoyl-ACP <=> NADP + 9-methyl-3-hydroxy-decanoyl-ACP  (cytosol)
   Genes: HBFGKM_05235 or HBFGKM_09780

160. anteisoheptadecanoyl-lipoteichoic acid synthesis (n=24), linked, unsubstituted, EC 2.7.8.12
   24 CDPglycerol + Diglucosyl-1,2 dianteisoheptadecanoylglycerol <=> 24 CMP + 24 H+ + Anteisoheptadecanoyllipoteichoic acid (n=24), linked, unsubstituted  (cytosol)
   Genes: HBFGKM_00550 or HBFGKM_06815

161. DNA synthesis
   0.516638 dATP + 0.516638 dCTP + 0.516638 dGTP + 0.516638 TTP => DNA + 2.06655 PPi  (cytosol)
   Genes: HBFGKM_04680 and HBFGKM_07200 and HBFGKM_06200 and HBFGKM_00445 and HBFGKM_03550 and HBFGKM_03075 and HBFGKM_03545 and HBFGKM_08085 and HBFGKM_11085 and HBFGKM_08585 and HBFGKM_09220 and HBFGKM_02655 and HBFGKM_03475 and HBFGKM_09220 and HBFGKM_04685 and HBFGKM_08580 and HBFGKM_01275 and HBFGKM_04435 and HBFGKM_10250

162. Lysophospholipase L2 (2-acylglycerophosphoethanolamine, n-C14:1), EC 3.1.1.5
   H2O + 2-Acyl-sn-glycero-3-phosphoethanolamine tetradec-7-enoyl => H+ + Glycerophosphoethanolamine + tetradecenoate  (cytosol)
   Genes: HBFGKM_03965 or HBFGKM_11245 or HBFGKM_11250

163. Glycerone phosphate phosphohydrolase (alkaline optimum), EC 3.1.3.1, 3.1.3.2
   H2O + Glycerone-phosphate => Phosphate + Glycerone  (cytosol)
   Genes: HBFGKM_00610

164. isopentadecanoyl-lipoteichoic acid synthesis (n=24), linked, unsubstituted, EC 2.7.8.12
   24 CDPglycerol + Diglucosyl-1,2 diisopentadecanoylglycerol <=> 24 CMP + 24 H+ + Isopentadecanoyllipoteichoic acid (n=24), linked, unsubstituted  (cytosol)
   Genes: HBFGKM_00550 or HBFGKM_06815

165. Lysophospholipase L1 (2-acylglycerophosphoethanolamine, n-C18:0) (periplasm), EC 3.1.1.5
   H2O + H+ + L-2-Lysophosphatidylethanolamine => Glycerophosphoethanolamine + ocdca  (cytosol)
   Genes: HBFGKM_03965 or HBFGKM_11245 or HBFGKM_11250

166. Dihydrolipoamide:NAD+ oxidoreductase, EC 1.8.1.4
   NAD + Dihydrolipoamide <=> NADH + H+ + Lipoamide  (cytosol)
   Genes: HBFGKM_08535 or HBFGKM_00540 or HBFGKM_04100

167. Lysophospholipase L2 (2-acylglycerophosphotidate, n-C14:1), EC 3.1.1.5
   H2O + 2-tetradec-7-enoyl-sn-glycerol 3-phosphate => 2 H+ + Glycerol-3-phosphate + tetradecenoate  (cytosol)
   Genes: HBFGKM_03965 or HBFGKM_11245 or HBFGKM_11250

168. murein D,D-endopeptidase (murein4px4px4p) (periplasm)
   H2O + three disacharide linked murein units (tetrapeptide crosslinked tetrapeptide (A2pm->D-ala) & tetrapeptide corsslinked tetrapeptide (A2pm->D-ala)) (middle of chain) <=> three disacharide linked murein units (tetrapeptide crosslinked tetrapeptide (A2pm->D-ala), one uncrosslinked tetrapaptide) (middle of chain)  (cytosol)
   Genes: HBFGKM_02340 or HBFGKM_07345 or HBFGKM_08690 or HBFGKM_10090

169. diacylglycerol kinase (n-C12:0), EC 2.7.1.107
   ATP + 1,2-Diacyl-sn-glycerol didodecanoyl => ADP + 1,2-didodecanoyl-sn-glycerol 3-phosphate  (cytosol)
   Genes: HBFGKM_08160

170. CDP-diacylglycerol synthetase (n-C12:0), EC 2.7.7.41
   CTP + 1,2-didodecanoyl-sn-glycerol 3-phosphate => PPi + H+ + CDP-1,2-didodecanoylglycerol  (cytosol)
   Genes: HBFGKM_07035

171. 6-methyl-3-oxo-heptanoyl-ACP:NADP+ oxidoreductase, EC 1.1.1.0
   NADPH + H+ + 6-methyl-3-oxo-heptanoyl-ACP <=> NADP + 6-methyl-3-hydroxy-heptanoyl-ACP  (cytosol)
   Genes: HBFGKM_05235 or HBFGKM_09780

172. myristoyl-lipoteichoic acid synthesis (n=24), linked, unsubstituted, EC 2.7.8.12
   24 CDPglycerol + Diglucosyl-1,2 dimyristoylglycerol <=> 24 CMP + 24 H+ + Myristoyllipoteichoic acid (n=24), linked, unsubstituted  (cytosol)
   Genes: HBFGKM_00550 or HBFGKM_06815

173. Undecaprenyl-diphospho-N-acetylmuramoyl-(N-acetylglucosamine)-, EC 6.3.1.2
   ATP + NH3 + Undecaprenyl-diphospho-N-acetylmuramoyl--N-acetylglucosamine-L-ala-D-glu-meso-2-6-diaminopimeloyl-D-ala-D-ala => ADP + Phosphate + H+ + Undecaprenyl-diphospho-N-acetylmuramoyl-(N-acetylglucosamine)-L-alanyl-D-glutaminyl-meso-2,6-diaminopimeloyl-D-alanyl-D-alanine  (cytosol)
   Genes: HBFGKM_03895

174. Peptidoglycan subunit synthesis
   Undecaprenyl-diphospho-N-acetylmuramoyl--N-acetylglucosamine-L-ala-D-glu-meso-2-6-diaminopimeloyl-D-ala-D-ala + Peptidoglycan polymer (n-1 subunits) <=> Bactoprenyl diphosphate + Peptidoglycan polymer (n subunits)  (cytosol)
   Genes: HBFGKM_02985 or HBFGKM_08680

175. CDP-glycerol:poly(glycerophosphate) glycerophosphotransferase, EC 2.7.8.12
   45 CDPglycerol + N-Acetyl-beta-D-mannosaminyl-1,4-N-acetyl-D- glucosaminyldiphosphoundecaprenol <=> 45 CMP + 45 H+ + Prenol-45n teichoic acid  (cytosol)
   Genes: HBFGKM_00550 or HBFGKM_06815

176. mRNA synthesis
   0.400316 CTP + 0.645033 GTP + 0.432248 UTP + 0.524271 ATP => mRNA + 2.00187 PPi  (cytosol)
   Genes: HBFGKM_03470 and HBFGKM_05070 and HBFGKM_00805 and HBFGKM_09225 and HBFGKM_01760 and (HBFGKM_02835 or HBFGKM_02840)

177. adenylate kinase (Inorganic triphosphate)
   AMP + Triphosphate <=> ADP + PPi  (cytosol)
   Genes: HBFGKM_05030

178. 3-hydroxyacyl-[acyl-carrier-protein] dehydratase (n-C14:1), EC 4.2.1.61
   (R)-3-hydroxy-cis-myristol-7-eoyl-[acyl-carrier protein] <=> H2O + trans-3-cis-7-myristoleoyl-[acyl-carrier protein]  (cytosol)
   Genes: HBFGKM_05245

179. 8-methyl-3-oxo-decanoyl-ACP:NADP+ oxidoreductase, EC 1.1.1.0
   NADPH + H+ + 8-methyl-3-oxo-decanoyl-ACP <=> NADP + 8-methyl-3-hydroxy-decanoyl-ACP  (cytosol)
   Genes: HBFGKM_05235 or HBFGKM_09780

180. palmitoyl-lipoteichoic acid synthesis (n=24), linked, unsubstituted, EC 2.7.8.12
   24 CDPglycerol + Diglucosyl-1,2 dipalmitoylglycerol <=> 24 CMP + 24 H+ + Palmitoyllipoteichoic acid (n=24), linked, unsubstituted  (cytosol)
   Genes: HBFGKM_00550 or HBFGKM_06815

181. 4-methyl-3-oxo-hexanoyl-ACP:NADP+ oxidoreductase, EC 1.1.1.0
   NADPH + H+ + 4-methyl-3-oxo-hexanoyl-ACP <=> NADP + 4-methyl-3-hydroxy-hexanoyl-ACP  (cytosol)
   Genes: HBFGKM_05235 or HBFGKM_09780

182. 4-methyl-3-hydroxy-hexanoyl-ACP hydro-lyase, EC 4.2.1.0
   4-methyl-3-hydroxy-hexanoyl-ACP <=> H2O + 4-methyl-trans-hex-2-enoyl-ACP  (cytosol)
   Genes: HBFGKM_05245

183. hydrogen peroxide reductase (thioredoxin), EC 1.11.1.-
   H2O2 + trdrd => 2 H2O + trdox  (cytosol)
   Genes: HBFGKM_09710

184. 4-amino-2-methyl-5-phosphomethylpyrimidine synthetase
   H2O + NAD + AIR <=> NADH + 2 Formate + 4 H+ + 4-Amino-5-phosphomethyl-2-methylpyrimidine  (cytosol)
   Genes: HBFGKM_01485

185. isotetradecanoyl-Diacylglycerol kinase, EC 2.7.1.107
   ATP + 1,2-Diisotetradecanoyl-sn-glycerol <=> ADP + 1,2-diisotetradecanoyl-sn-glycerol 3-phosphate  (cytosol)
   Genes: HBFGKM_08160

186. isotetradecanoyl-phosphatidate cytidylyltransferase, EC 2.7.7.41
   CTP + 1,2-diisotetradecanoyl-sn-glycerol 3-phosphate => PPi + H+ + CDP-1,2-diisotetradecanoylglycerol  (cytosol)
   Genes: HBFGKM_07035

187. 10-methyl-3-oxo-dodecanoyl-ACP:NADP+ oxidoreductase, EC 1.1.1.0
   NADPH + H+ + 10-methyl-3-oxo-dodecanoyl-ACP <=> NADP + 10-methyl-3-hydroxy-dodecanoyl-ACP  (cytosol)
   Genes: HBFGKM_05235 or HBFGKM_09780

188. 10-methyl-3-hydroxy-dodecanoyl-ACP hydro-lyase, EC 4.2.1.0
   10-methyl-3-hydroxy-dodecanoyl-ACP <=> H2O + 10-methyl-trans-dodec-2-enoyl-ACP  (cytosol)
   Genes: HBFGKM_05245

189. 12-methyl-3-oxo-tridecanoyl-ACP:NADP+ oxidoreductase, EC 1.1.1.0
   NADPH + H+ + 12-methyl-3-oxo-tridecanoyl-ACP <=> NADP + 12-methyl-3-hydroxy-tridecanoyl-ACP  (cytosol)
   Genes: HBFGKM_05235 or HBFGKM_09780

190. Nucleoside triphosphate pyrophosphorylase (dttp), EC 3.6.1.-
   H2O + TTP => PPi + 2 H+ + dTMP  (cytosol)
   Genes: HBFGKM_06205

191. diacylglycerol kinase (n-C14:0), EC 2.7.1.107
   ATP + 1,2-Diacyl-sn-glycerol ditetradecanoyl => ADP + 1,2-ditetradecanoyl-sn-glycerol 3-phosphate  (cytosol)
   Genes: HBFGKM_08160

192. diacylglycerol kinase (n-C16:1), EC 2.7.1.107
   ATP + 1,2-Diacyl-sn-glycerol dihexadec-9-enoyl => ADP + 1,2-dihexadec-9-enoyl-sn-glycerol 3-phosphate  (cytosol)
   Genes: HBFGKM_08160

193. CDP-diacylglycerol synthetase (n-C16:1), EC 2.7.7.41
   CTP + 1,2-dihexadec-9-enoyl-sn-glycerol 3-phosphate => PPi + H+ + CDP-1,2-dihexadec-9-enoylglycerol  (cytosol)
   Genes: HBFGKM_07035

194. hydrogen:ferredoxin oxidoreductase, EC 1.12.7.2, 1.12.99.-
   2 H+ + 2 Reducedferredoxin <=> 2 Oxidizedferredoxin + H2  (cytosol)
   Genes: HBFGKM_00225 or HBFGKM_02540

195. reduced coenzyme F420:NADP+ oxidoreductase, EC 1.5.1.40
   NADP + Reduced coenzyme F420 <=> NADPH + 2 H+ + Coenzyme F420  (cytosol)
   Genes: HBFGKM_04280

196. trans,trans,cis-geranylgeranyl-diphosphate:isopentenyl-diphosphategeranylgeranylcistransferase, EC 2.5.1.-, 2.5.1.31
   Isopentenyldiphosphate + trans,trans,cis-Geranylgeranyl diphosphate => PPi + H+ + ditrans,dicis-Pentaprenyl diphosphate  (cytosol)
   Genes: HBFGKM_07030

197. ditrans,dicis-pentaprenyl-diphosphate:isopentenyl-diphosphatepentaprenylcistransferase, EC 2.5.1.-, 2.5.1.31
   Isopentenyldiphosphate + ditrans,dicis-Pentaprenyl diphosphate => PPi + H+ + ditrans,tricis-Hexaprenyl diphosphate  (cytosol)
   Genes: HBFGKM_07030

198. ditrans,tricis-hexaprenyl-diphosphate:isopentenyl-diphosphatehexaprenylcistransferase, EC 2.5.1.-, 2.5.1.31
   Isopentenyldiphosphate + ditrans,tricis-Hexaprenyl diphosphate => PPi + H+ + ditrans,tetracis-Heptaprenyl diphosphate  (cytosol)
   Genes: HBFGKM_07030

199. ditrans,tetracis-heptaprenyl-diphosphate:isopentenyl-diphosphateheptaprenylcistransferase, EC 2.5.1.-, 2.5.1.31
   Isopentenyldiphosphate + ditrans,tetracis-Heptaprenyl diphosphate => PPi + H+ + ditrans,pentacis-Octaprenyl diphosphate  (cytosol)
   Genes: HBFGKM_07030

200. ditrans,pentacis-octaprenyl-diphosphate:isopentenyl-diphosphateoctaprenylcistransferase, EC 2.5.1.-, 2.5.1.31
   Isopentenyldiphosphate + ditrans,pentacis-Octaprenyl diphosphate => PPi + H+ + ditrans,hexacis-Nonaprenyl diphosphate  (cytosol)
   Genes: HBFGKM_07030

201. ditrans,hexacis-nonaprenyl-diphosphate:isopentenyl-diphosphatenonaprenylcistransferase, EC 2.5.1.-, 2.5.1.31
   Isopentenyldiphosphate + ditrans,hexacis-Nonaprenyl diphosphate => PPi + H+ + all trans Decaprenyl diphosphate  (cytosol)
   Genes: HBFGKM_07030

202. di-trans,poly-cis-decaprenyl-diphosphate:isopentenyl-diphosphate undecaprenylcistransferase, EC 2.5.1.-, 2.5.1.31
   Isopentenyldiphosphate + all trans Decaprenyl diphosphate => PPi + H+ + Bactoprenyl diphosphate  (cytosol)
   Genes: HBFGKM_07030

203. rxn04132
   H2O + 5-Hydroxyisourate => CO2 + H+ + (R)-Allantoin  (cytosol)

204. ATP aminohydrolase, EC 3.5.4.18
   H2O + ATP + H+ => NH3 + ITP  (cytosol)

205. rxn04133
   H2O + 5-Hydroxyisourate => CO2 + H+ + Allantoin  (cytosol)

206. enterobactin Fe(III) binding (spontaneous)
   Enterobactin + fe3 <=> Fe-enterochlin  (extracellular)

207. D-glucose-6-phosphate aldose-ketose-isomerase, EC 5.3.1.9
   D-glucose-6-phosphate => D-fructose-6-phosphate  (cytosol)

208. Lactose galactohydrolase, EC 3.2.1.108, 3.2.1.23
   D-Glucose + Galactose => LACT + H2O  (cytosol)

209. L-Serine hydro-lyase (adding homocysteine), EC 4.2.1.22
   H2O + Cystathionine => L-Serine + Homocysteine  (cytosol)

210. diaminopimelate dehydrogenase
   NADPH + NH3 + 2 H+ + tetrahydrodipicolinate => NADP + meso-2,6-Diaminopimelate  (cytosol)

211. 2C-methyl-D-erythritol 2,4 cyclodiphosphate dehydratase
   NADH + H+ + 2-C-methyl-D-erythritol2-4-cyclodiphosphate => H2O + NAD + 1-Hydroxy-2-methyl-2-butenyl 4-diphosphate  (cytosol)

212. NCAIR synthetase and NCAIR mutase
   ATP + H2CO3 + AIR => ADP + Phosphate + H+ + 5'-Phosphoribosyl-4-carboxy-5-aminoimidazole  (cytosol)

213. sulfoethylcysteine synthase
   NADH + H+ + 2-(sulfomethyl)thiazolidine-4-carboxylic acid => NAD + sulfoethylcysteine  (cytosol)

214. 7,8-didemethyl-8-hydroxy-5-deazariboflavin synthetase
   H2O + 2 NADP + p-hydroxyphenylpyruvate + 4--1-D-Ribitylamino-5-aminouracil => 7,8-didemethyl-8-hydroxy-5-deazariboflavin + 2 NADPH + NH3 + 2 H+ + Oxalate  (cytosol)

215. aldehyde dehydrogenase (glyoxylate, NAD)
   H2O + NAD + Glyoxalate <=> NADH + 2 H+ + Oxalate  (cytosol)
   Genes: HBFGKM_06325

216. 2-phospho-L-lactate synthase
   GTP + L-Lactate => GDP + H+ + 2-phospho-L-lactate  (cytosol)

217. LPPG synthetase
   2-phospho-L-lactate + GTP => lactyl-(2)-diphospho-(5')-guanosine + PPi  (cytosol)

218. Thiosulfate:ferricytochrome-c oxidoreductase, EC 1.8.2.2
   2 H+ + 2 Cytochrome c2+ + Tetrathionate => 2 Cytochrome c3+ + 2 H2S2O3  (cytosol)

219. O3-acetyl-L-serine:thiosulfate 2-amino-2-carboxyethyltransferase (reducing, L-cysteine-forming), EC 2.5.1.47, 2.5.1.49
   H2S2O3 + O-Acetyl-L-serine + trdrd => Acetate + H+ + Sulfite + L-Cysteine + trdox  (cytosol)
   Genes: HBFGKM_08405

220. threo-iso(homo)2citrate dehydrogenase
   NAD + (-)threo-iso(homo)2citrate => NADH + CO2 + 2-oxoheptanedioic acid  (cytosol)

221. alpha-ketopimelate:CoA ligase
   2-oxoheptanedioic acid + H2O + Acetyl-CoA => (R)-(homo)3citrate + CoA + H+  (cytosol)

222. biotin-carboxyl-carrier-protein:carbon-dioxide ligase (ADP-forming), EC 6.3.4.14
   ATP + H2CO3 + Holo-[carboxylase] => ADP + Phosphate + H+ + Carboxybiotin-carboxyl-carrier protein  (cytosol)
   Genes: HBFGKM_05195 and HBFGKM_05200 and HBFGKM_10290

223. Acetyl-CoA:carbon-dioxide ligase (ADP-forming), EC 6.4.1.2
   Acetyl-CoA + Carboxybiotin-carboxyl-carrier protein => Malonyl-CoA + Holo-[carboxylase]  (cytosol)
   Genes: HBFGKM_05210 and HBFGKM_05205

224. dihydroorotic acid (menaquinone-8), EC 1.3.3.1
   S-Dihydroorotate + Menaquinone 8 => Orotate + Menaquinol 8  (cytosol)
   Genes: HBFGKM_04340

225. fumarate reductase, EC 1.3.99.1
   Fumarate + Menaquinol 8 => Succinate + Menaquinone 8  (cytosol)

226. Glycolate oxidase
   Glycolate + Menaquinone 8 => Glyoxalate + Menaquinol 8  (cytosol)

227. RXN-13329
   NH3 + Glyoxalate => H2O + Iminoglycine  (cytosol)